SRR9222461.asm1 (Gibbons-Lab/2021_microbiome_course_data): Tyrosine, Tryptophan, and Phenylalanine Metabolism
Organism: an organism or community that the file does not name
19 reactions and 16 genes.
The model file names no subsystems; reactions are grouped by the subsystem or pathway that their identifiers have in BiGG, VMH, KEGG or MetaCyc, so a group may be only a fragment of its pathway.

reaction | equation | compartment | EC | gene rule | PMID
DDPA: 3-deoxy-D-arabino-heptulosonate 7-phosphate synthetase | D-Erythrose 4-phosphate + H2O + Phosphoenolpyruvate => 2-Dehydro-3-deoxy-D-arabino-heptonate 7-phosphate + Phosphate | cytosol | 2.5.1.54 | k141_31_38 or k141_59_28 | -
DHQS: 3-dehydroquinate synthase | 2-Dehydro-3-deoxy-D-arabino-heptonate 7-phosphate => 3-Dehydroquinate + Phosphate | cytosol | 4.2.3.4 | k141_59_32 | -
DHQTi: 3-dehydroquinate dehydratase, irreversible | 3-Dehydroquinate => 3-Dehydroshikimate + H2O | cytosol | 4.2.1.10 | k141_106_77 or k141_59_32 or k141_70_42 | -
SHK3Dr: Shikimate dehydrogenase | 3-Dehydroshikimate + H+ + NADPH <=> NADP+ + Shikimate | cytosol | 1.1.1.25, 1.1.1.282 | k141_59_30 or k141_59_32 | -
SHKK: Shikimate kinase | ATP + Shikimate => ADP + H+ + Shikimate 5-phosphate | cytosol | 2.7.1.71 | k141_59_30 or k141_59_32 | -
PSCVT: 3-phosphoshikimate 1-carboxyvinyltransferase | Phosphoenolpyruvate + Shikimate 5-phosphate <=> 5-O-(1-Carboxyvinyl)-3-phosphoshikimate + Phosphate | cytosol | 2.5.1.19 | k141_59_27 or k141_59_32 | -
CHORS: Chorismate synthase | 5-O-(1-Carboxyvinyl)-3-phosphoshikimate => Chorismate + Phosphate | cytosol | 4.2.3.5 | k141_59_31 | -
CHORM: Chorismate mutase | Chorismate => Prephenate | cytosol | 5.4.99.5 | k141_31_38 or k141_44_65 or k141_59_33 | -
PPND: Prephenate dehydrogenase | NAD+ + Prephenate => 3-(4-Hydroxyphenyl)pyruvate + CO2 + NADH | cytosol | 1.3.1.12 | k141_59_26 or k141_59_27 | -
TYRTA: Tyrosine transaminase | 2-Oxoglutarate + L-Tyrosine <=> 3-(4-Hydroxyphenyl)pyruvate + L-Glutamate | cytosol | 2.6.1.1, 2.6.1.5, 2.6.1.57, 2.6.1.9 | k141_115_14 or k141_115_16 or k141_32_67 or k141_70_39 or k141_77_63 | -
TYRTAi: Tyrosine transaminase  irreversible | 3-(4-Hydroxyphenyl)pyruvate + L-Glutamate => 2-Oxoglutarate + L-Tyrosine | cytosol | 2.6.1.1, 2.6.1.5, 2.6.1.57, 2.6.1.9 | k141_115_16 or k141_32_67 | -
PHETA1: Phenylalanine transaminase | 2-Oxoglutarate + L-Phenylalanine <=> L-Glutamate + Phenylpyruvate | cytosol | 2.6.1.1, 2.6.1.5, 2.6.1.57, 2.6.1.9 | k141_115_14 or k141_115_16 or k141_32_67 or k141_70_39 or k141_77_63 | -
PPNDH: Prephenate dehydratase | H+ + Prephenate => CO2 + H2O + Phenylpyruvate | cytosol | 4.2.1.51, 4.2.1.91 | k141_59_33 | -
QUINDH: Quinate dehydrogenase | NAD+ + Quinate => 3-Dehydroquinate + H+ + NADH | cytosol | 1.1.1.24, 1.1.1.282 | k141_59_30 | -
QUINDHyi: Quinate dehydrogenase (NADP) | NADP+ + Quinate => 3-Dehydroquinate + H+ + NADPH | cytosol | - | k141_59_30 | -
ANPRT: Anthranilate phosphoribosyltransferase | Anthranilate + 5-Phospho-alpha-D-ribose 1-diphosphate => Diphosphate + N-(5-Phospho-D-ribosyl)anthranilate | cytosol | 2.4.2.18 | - | -
PRAIi: Phosphoribosylanthranilate isomerase (irreversible) | N-(5-Phospho-D-ribosyl)anthranilate => 1-(2-Carboxyphenylamino)-1-deoxy-D-ribulose 5-phosphate | cytosol | 5.3.1.24 | - | -
IGPS: Indole-3-glycerol-phosphate synthase | 1-(2-Carboxyphenylamino)-1-deoxy-D-ribulose 5-phosphate + H+ => C'-(3-Indolyl)-glycerol 3-phosphate + CO2 + H2O | cytosol | 4.1.1.48 | - | -
TRPS1: Tryptophan synthase (indoleglycerol phosphate) | C'-(3-Indolyl)-glycerol 3-phosphate + L-Serine => Glyceraldehyde 3-phosphate + H2O + L-Tryptophan | cytosol | 4.2.1.20 | - | -

Genes: k141_31_38, k141_44_65, k141_59_33, k141_59_31, k141_59_28, k141_59_32, k141_106_77, k141_70_42, k141_115_14, k141_115_16, k141_32_67, k141_70_39, k141_77_63, k141_59_26, k141_59_27, k141_59_30